A KEGG organism pathway
Organism: Fermentimonas caenicola (Prokaryotes > Bacteria > Bacteroidota > Fermentimonas)
Genes are placed on KEGG's reference pathway by orthology. The organism may not use every step.
Only part of this genome's gene assignments is listed here.

Reaction sequence 1
Step 1: IMP => Xanthosine 5'-phosphate. IMP + NAD+ + H2O <=> Xanthosine 5'-phosphate + NADH + H+ (R01130, EC 1.1.1.205). Catalysed by IMP dehydrogenase: guaB (ING2E5B_2353).
Step 2: Xanthosine 5'-phosphate => GMP. ATP + Xanthosine 5'-phosphate + Ammonia <=> AMP + Diphosphate + GMP (R01230, EC 6.3.5.2). Catalysed by GMP synthase (glutamine-hydrolysing): guaA (ING2E5B_1908). Alternatively: ATP + Xanthosine 5'-phosphate + L-Glutamine + H2O <=> AMP + Diphosphate + GMP + L-Glutamate (R01231, EC 6.3.5.2). Catalysed by GMP synthase (glutamine-hydrolysing): guaA.
Step 3: GMP <=> GDP. ATP + GMP <=> ADP + GDP (R00332, EC 2.7.4.8). Catalysed by guanylate kinase: gmk (ING2E5B_1358).
Step 4: GDP <=> GTP. ATP + GDP <=> ADP + GTP (R00330, EC 2.7.4.6). Catalysed by nucleoside-diphosphate kinase: ndk (ING2E5B_0743).

Reaction sequence 2
Step 1: UMP <=> UDP. ATP + UMP <=> ADP + UDP (R00158, EC 2.7.4.22). Catalysed by uridylate kinase: pyrH (ING2E5B_0355).
Step 2: UDP <=> UTP. ATP + UDP <=> ADP + UTP (R00156, EC 2.7.4.6). Catalysed by nucleoside-diphosphate kinase: ndk.
Step 3: UTP => CTP. ATP + UTP + Ammonia <=> ADP + Orthophosphate + CTP (R00571, EC 6.3.4.2). Catalysed by CTP synthase: pyrG (ING2E5B_1271). Alternatively: ATP + UTP + L-Glutamine + H2O <=> ADP + Orthophosphate + CTP + L-Glutamate (R00573, EC 6.3.4.2). Catalysed by CTP synthase: pyrG.
Step 4: CTP <=> CDP. ATP + CDP <=> ADP + CTP (R00570, EC 2.7.4.6). Catalysed by nucleoside-diphosphate kinase: ndk.

Reaction sequence 3 (genes listed for only part of it)
Step 1: IMP => N6-(1,2-Dicarboxyethyl)-AMP. GTP + IMP + L-Aspartate <=> GDP + Orthophosphate + N6-(1,2-Dicarboxyethyl)-AMP (R01135, EC 6.3.4.4). Catalysed by adenylosuccinate synthase: purA (ING2E5B_1263).
Step 2: N6-(1,2-Dicarboxyethyl)-AMP => AMP. N6-(1,2-Dicarboxyethyl)-AMP <=> Fumarate + AMP (R01083, EC 4.3.2.2). Catalysed by adenylosuccinate lyase: purB (ING2E5B_0989).
Step 3: AMP <=> ADP. Reaction R00127 or R00333.
Step 4: ADP <=> ATP. ATP + NDP <=> ADP + Nucleoside triphosphate (R00331, EC 2.7.4.6). Catalysed by nucleoside-diphosphate kinase: ndk.

Reaction sequence 4 (genes listed for only part of it)
Step 1: ADP => dADP. Reaction R02017.
Step 2: dADP <=> dATP. ATP + dADP <=> ADP + dATP (R01137, EC 2.7.4.6). Catalysed by nucleoside-diphosphate kinase: ndk.
Step 3: New starting compound: GDP => dGDP. Reaction R02019.
Step 4: dGDP <=> dGTP. ATP + dGDP <=> ADP + dGTP (R01857, EC 2.7.4.6). Catalysed by nucleoside-diphosphate kinase: ndk.
Step 5: New starting compound: CDP => dCDP. Reaction R02024.
Step 6: dCDP <=> dCTP. ATP + dCDP <=> ADP + dCTP (R02326, EC 2.7.4.6). Catalysed by nucleoside-diphosphate kinase: ndk.
Step 7: New starting compound: UDP <=> dUDP. Reaction R02018.
Step 8: dUDP <=> dUTP. ATP + dUDP <=> ADP + dUTP (R02331, EC 2.7.4.6). Catalysed by nucleoside-diphosphate kinase: ndk.

Reaction sequence 5 (genes listed for only part of it)
Step 1: UDP <=> dUDP. Reaction R02018.
Step 2: dUDP <=> dUTP. Reaction R02331 (ndk), as in step 8 of reaction sequence 4.
Step 3: dUTP => dUMP. dUTP + H2O <=> dUMP + Diphosphate (R02100, EC 3.6.1.23). Catalysed by dUTP diphosphatase: dut (ING2E5B_1918).
Step 4: dUMP => dTMP. dUMP + 5,10-Methylenetetrahydrofolate <=> Dihydrofolate + dTMP (R02101, EC 2.1.1.45). Catalysed by thymidylate synthase: thyA (ING2E5B_1219).
Step 5: dTMP => dTDP. Reaction R02094.
Step 6: dTDP <=> dTTP. ATP + dTDP <=> ADP + dTTP (R02093, EC 2.7.4.6). Catalysed by nucleoside-diphosphate kinase: ndk.

Reaction sequence 6 (genes listed for only part of it)
Step 1: GMP => Guanosine. GMP + H2O <=> Guanosine + Orthophosphate (R01227, EC 3.1.3.5). Catalysed by 5'/3'-nucleotidase: surE (ING2E5B_2102).
Step 2: Guanosine <=> Guanine. Guanosine + Orthophosphate <=> Guanine + alpha-D-Ribose 1-phosphate (R02147, EC 2.4.2.1). Catalysed by purine-nucleoside phosphorylase: punA (ING2E5B_0104).
Step 3: Guanine => Xanthine. Reaction R01676.
Step 4: Xanthine => Urate. Reaction R02103 or R02107.

Further reactions
- IMP => Inosine. IMP + H2O <=> Inosine + Orthophosphate (R01126, EC 3.1.3.5). Catalysed by 5'/3'-nucleotidase: surE.
- AMP => Adenosine. AMP + H2O <=> Adenosine + Orthophosphate (R00183, EC 3.1.3.5). Catalysed by 5'/3'-nucleotidase: surE.
- Inosine <=> Hypoxanthine. Inosine + Orthophosphate <=> Hypoxanthine + alpha-D-Ribose 1-phosphate (R01863, EC 2.4.2.1). Catalysed by purine-nucleoside phosphorylase: punA.
- Adenine <=> AMP. AMP + Diphosphate <=> Adenine + 5-Phospho-alpha-D-ribose 1-diphosphate (R00190, EC 2.4.2.7). Catalysed by adenine phosphoribosyltransferase: apt (ING2E5B_2237).
- dGMP => Deoxyguanosine. dGMP + H2O <=> Deoxyguanosine + Orthophosphate (R01968, EC 3.1.3.5). Catalysed by 5'/3'-nucleotidase: surE.
- Deoxyguanosine <=> Guanine. Deoxyguanosine + Orthophosphate <=> Guanine + 2-Deoxy-D-ribose 1-phosphate (R01969, EC 2.4.2.1). Catalysed by purine-nucleoside phosphorylase: punA.
- dGMP <=> dGDP. ATP + dGMP <=> ADP + dGDP (R02090, EC 2.7.4.8). Catalysed by guanylate kinase: gmk.
- Cytosine => Uracil. Cytosine + H2O <=> Uracil + Ammonia (R00974, EC 3.5.4.1). Catalysed by cytosine/creatinine deaminase: codA (ING2E5B_1870).
- Uracil => UMP. UMP + Diphosphate <=> Uracil + 5-Phospho-alpha-D-ribose 1-diphosphate (R00966, EC 2.4.2.9). Catalysed by uracil phosphoribosyltransferase: upp (ING2E5B_2092).
- UMP => Uridine. UMP + H2O <=> Uridine + Orthophosphate (R00963, EC 3.1.3.5). Catalysed by 5'/3'-nucleotidase: surE.
- Uridine => UMP. ATP + Uridine <=> ADP + UMP (R00964, EC 2.7.1.48). Catalysed by uridine kinase: ING2E5B_1529.
- Uridine => UMP. GTP + Uridine <=> GDP + UMP (R00968, EC 2.7.1.48). Catalysed by uridine kinase: ING2E5B_1529.
- CMP => Cytidine. CMP + H2O <=> Cytidine + Orthophosphate (R00511, EC 3.1.3.5). Catalysed by 5'/3'-nucleotidase: surE.
- Cytidine => CMP. ATP + Cytidine <=> ADP + CMP (R00513, EC 2.7.1.48). Catalysed by uridine kinase: ING2E5B_1529.
- CMP <=> CDP. ATP + CMP <=> ADP + CDP (R00512, EC 2.7.4.25). Catalysed by CMP/dCMP kinase: cmk (ING2E5B_1562).
- Cytidine => CMP. GTP + Cytidine <=> GDP + CMP (R00517, EC 2.7.1.48). Catalysed by uridine kinase: ING2E5B_1529.
- dUMP => Deoxyuridine. dUMP + H2O <=> Deoxyuridine + Orthophosphate (R02102, EC 3.1.3.5). Catalysed by 5'/3'-nucleotidase: surE.
- dCMP => Deoxycytidine. dCMP + H2O <=> Deoxycytidine + Orthophosphate (R01664, EC 3.1.3.5). Catalysed by 5'/3'-nucleotidase: surE.
- dCMP <=> dCDP. ATP + dCMP <=> ADP + dCDP (R01665, EC 2.7.4.25). Catalysed by CMP/dCMP kinase: cmk.
- dTMP => Thymidine. dTMP + H2O <=> Thymidine + Orthophosphate (R01569, EC 3.1.3.5). Catalysed by 5'/3'-nucleotidase: surE.
- Adenosine <=> Adenine. Adenosine + Orthophosphate <=> Adenine + alpha-D-Ribose 1-phosphate (R01561, EC 2.4.2.1). Catalysed by purine-nucleoside phosphorylase: punA.
- Xanthosine 5'-phosphate => Xanthosine. Xanthosine 5'-phosphate + H2O <=> Xanthosine + Orthophosphate (R02719, EC 3.1.3.5). Catalysed by 5'/3'-nucleotidase: surE.
- Xanthosine <=> Xanthine. Xanthosine + Orthophosphate <=> Xanthine + alpha-D-Ribose 1-phosphate (R02297, EC 2.4.2.1). Catalysed by purine-nucleoside phosphorylase: punA.
- XTP => Xanthosine 5'-phosphate. XTP + H2O <=> Xanthosine 5'-phosphate + Diphosphate (R02720, EC 3.6.1.66). Catalysed by XTP/dITP diphosphohydrolase: ING2E5B_2130.
- dIDP <=> dITP. ATP + dIDP <=> ADP + dITP (R03530, EC 2.7.4.6). Catalysed by nucleoside-diphosphate kinase: ndk.
- dITP => 2'-Deoxyinosine 5'-phosphate. dITP + H2O <=> 2'-Deoxyinosine 5'-phosphate + Diphosphate (R03531, EC 3.6.1.66). Catalysed by XTP/dITP diphosphohydrolase: ING2E5B_2130.
- 2'-Deoxyinosine 5'-phosphate => Deoxyinosine. 2'-Deoxyinosine 5'-phosphate + H2O <=> Deoxyinosine + Orthophosphate (R12958, EC 3.1.3.5). Catalysed by 5'/3'-nucleotidase: surE.
- Deoxyinosine <=> Hypoxanthine. Deoxyinosine + Orthophosphate <=> Hypoxanthine + 2-Deoxy-D-ribose 1-phosphate (R02748, EC 2.4.2.1). Catalysed by purine-nucleoside phosphorylase: punA.
- IDP <=> ITP. ATP + IDP <=> ADP + ITP (R00722, EC 2.7.4.6). Catalysed by nucleoside-diphosphate kinase: ndk.
- dAMP => Deoxyadenosine. dAMP + H2O <=> Deoxyadenosine + Orthophosphate (R02088, EC 3.1.3.5). Catalysed by 5'/3'-nucleotidase: surE.
- Deoxyadenosine <=> Adenine. Deoxyadenosine + Orthophosphate <=> Adenine + 2-Deoxy-D-ribose 1-phosphate (R02557, EC 2.4.2.1). Catalysed by purine-nucleoside phosphorylase: punA.

The pathway described above: Nucleotide metabolism - Fermentimonas caenicola
KEGG pathway pbt01232
Class: Pathway map

Modules complete in this genome
- Adenine ribonucleotide biosynthesis, IMP => ADP,ATP (M00049)
- Guanine ribonucleotide biosynthesis, IMP => GDP,GTP (M00050)
- Pyrimidine ribonucleotide biosynthesis, UMP => UDP/UTP,CDP/CTP (M00052)
